One subsystem of Methylobacterium_sp__Leaf92_SEED_model (roschlec/phdproject), a genome-scale metabolic model of Methylobacterium sp. Leaf92: 6 reactions and 8 genes.
The model file names no subsystems; reactions are grouped by the subsystem or pathway that their identifiers have in BiGG, VMH, KEGG or MetaCyc, so a group may be only a fragment of its pathway.

reaction | equation | compartment | EC | gene rule | PMID
ATP:D-fructose 1-phosphotransferase | ATP + D-Fructose ⇌ ADP + H+ + D-fructose-1-phosphate | cytosol_0 | 2.7.1.3 | fig|1736248.4.peg.1083 | -
D-Fructose 1-phosphate D-glyceraldehyde-3-phosphate-lyase | D-fructose-1-phosphate ⇌ Glycerone-phosphate + D-Glyceraldehyde | cytosol_0 | 4.1.2.13 | fig|1736248.4.peg.1636 | -
L-Rhamnulose-1-phosphate lactaldehyde-lyase | L-Rhamnulose 1-phosphate ⇌ Glycerone-phosphate + L-Lactaldehyde | cytosol_0 | 4.1.2.19 | fig|1736248.4.peg.2192 or fig|1736248.4.peg.2998 | -
GDP-L-fucose:NADP+ 4-oxidoreductase (3,5-epimerizing) | NADP + GDP-L-fucose ⇌ NADPH + H+ + GDP-4-dehydro-D-rhamnose | cytosol_0 | 1.1.1.271 | fig|1736248.4.peg.3864 | -
D-Mannose 6-phosphate 1,6-phosphomutase | D-mannose-6-phosphate ⇌ D-Mannose1-phosphate | cytosol_0 | 5.4.2.8 | fig|1736248.4.peg.2662 | -
GDP:D-mannose-1-phosphate guanylyltransferase | GDP + D-Mannose1-phosphate ⇌ Phosphate + GDP-mannose | cytosol_0 | 2.7.7.22 | (fig|1736248.4.peg.2652 or fig|1736248.4.peg.3689) or (fig|1736248.4.peg.2652 or fig|1736248.4.peg.3689) | -

Genes: fig|1736248.4.peg.1083, fig|1736248.4.peg.1636, fig|1736248.4.peg.2652, fig|1736248.4.peg.3689, fig|1736248.4.peg.3864, fig|1736248.4.peg.2192, fig|1736248.4.peg.2998, fig|1736248.4.peg.2662

Subsystem: Fructose and mannose metabolism